# O-Antigen nucleotide sugar biosynthesis - Chlamydia trachomatis K/SotonK1
KEGG pathway ctrk00541
Organism: Chlamydia trachomatis K/SotonK1 (Prokaryotes > Bacteria > Chlamydiota > Chlamydia)
The steps and any description are KEGG's general ones. This genome's genes are matched to them by orthology.
Class: Metabolism > Glycan biosynthesis and metabolism

[Reactions]
N-Acetyl-alpha-D-glucosamine 1-phosphate => UDP-N-acetyl-alpha-D-glucosamine. UTP + N-Acetyl-alpha-D-glucosamine 1-phosphate <=> Diphosphate + UDP-N-acetyl-alpha-D-glucosamine (R00416, EC 2.7.7.23). Catalysed by bifunctional UDP-N-acetylglucosamine pyrophosphorylase / glucosamine-1-phosphate N-acetyltransferase: SOTONK1_00665.

[Other genes on the map]
SOTONK1_00304: phosphoglucomutase [K01840; EC 5.4.2.8]
